Glycolysis / Gluconeogenesis in an organism or community that the file does not name
Subsystem of bin_50_metaspades (gzampieri/coco_paper), a genome-scale metabolic model of an organism or community that the file does not name. It holds 17 reactions and 28 genes.
The model file names no subsystems; reactions are grouped by the subsystem or pathway that their identifiers have in BiGG, VMH, KEGG or MetaCyc, so a group may be only a fragment of its pathway.

- D-Glycerate 2-phosphate <=> H2O + Phosphoenolpyruvate in the cytosol. Enolase (EC 4.2.1.11), encoded by bin_50_metaspades__3_15.
- ADP + H+ + Phosphoenolpyruvate => ATP + Pyruvate in the cytosol. Pyruvate kinase (EC 2.7.1.40), encoded by bin_50_metaspades__37_16.
- CoA + NAD+ + Pyruvate => Acetyl-CoA + CO2 + NADH in the cytosol. Pyruvate dehydrogenase (EC 2.3.1.12), encoded by bin_50_metaspades__21_31 or bin_50_metaspades__40_15 or (bin_50_metaspades__21_27 and bin_50_metaspades__40_16) or (bin_50_metaspades__21_27 and bin_50_metaspades__27_11 and bin_50_metaspades__40_16).
- ATP + H2O + Pyruvate => AMP + 2 H+ + Phosphoenolpyruvate + Phosphate in the cytosol. Phosphoenolpyruvate synthase (EC 2.7.9.2), encoded by bin_50_metaspades__104_2.
- NAD+ + Dihydrolipolprotein => H+ + NADH + Lipoylprotein in the cytosol. Glycine-cleavage complex (EC 1.8.1.4), encoded by bin_50_metaspades__27_11 or (bin_50_metaspades__27_11 and bin_50_metaspades__56_10 and bin_50_metaspades__56_11) or (bin_50_metaspades__27_11 and bin_50_metaspades__37_8 and bin_50_metaspades__56_10 and bin_50_metaspades__56_11).
- ATP + D-Glucose => ADP + D-Glucose 6-phosphate + H+ in the cytosol. Hexokinase (D-glucose:ATP) (EC 2.7.1.2), encoded by bin_50_metaspades__14_52 or bin_50_metaspades__41_16 or bin_50_metaspades__84_10.
- GTP + Oxaloacetate => CO2 + GDP + Phosphoenolpyruvate in the cytosol. PEPCK re (EC 4.1.1.32), encoded by bin_50_metaspades__15_8.
- ATP + D-Fructose 6-phosphate => ADP + D-Fructose 1,6-bisphosphate + H+ in the cytosol. Phosphofructokinase (EC 2.7.1.11), encoded by bin_50_metaspades__37_14 or bin_50_metaspades__37_17.
- D-Fructose 1,6-bisphosphate <=> Dihydroxyacetone phosphate + Glyceraldehyde 3-phosphate in the cytosol. Fructose-bisphosphate aldolase (EC 4.1.2.13), encoded by bin_50_metaspades__37_15.
- Dihydroxyacetone phosphate <=> Glyceraldehyde 3-phosphate in the cytosol. Triose-phosphate isomerase (EC 5.3.1.1), encoded by bin_50_metaspades__3_16 or bin_50_metaspades__3_18.
- Glyceraldehyde 3-phosphate + NAD+ + Phosphate <=> 3-Phospho-D-glyceroyl phosphate + H+ + NADH in the cytosol. Glyceraldehyde-3-phosphate dehydrogenase (EC 1.2.1.59), encoded by bin_50_metaspades__3_19.
- 3-Phospho-D-glyceroyl phosphate + H+ + NADPH => Glyceraldehyde 3-phosphate + NADP+ + Phosphate in the cytosol. Glyceraldehyde-3-phosphate dehydrogenase (NAD(P)+) (phosphorylating) (EC 1.2.1.59), encoded by bin_50_metaspades__3_19.
- 3-Phospho-D-glycerate + ATP <=> 3-Phospho-D-glyceroyl phosphate + ADP in the cytosol. Phosphoglycerate kinase (EC 2.7.2.3), encoded by bin_50_metaspades__3_18.
- D-Glycerate 2-phosphate <=> 3-Phospho-D-glycerate in the cytosol. Phosphoglycerate mutase (EC 5.4.2.12), encoded by bin_50_metaspades__14_31 or bin_50_metaspades__21_14 or bin_50_metaspades__24_9 or bin_50_metaspades__27_19 or bin_50_metaspades__4_82.
- Glycogen + Phosphate => D-Glucose 1-phosphate in the cytosol. Glycogen phosphorylase, encoded by bin_50_metaspades__93_2.
- ATP + D-Glucose 1-phosphate + H+ => ADPglucose + Diphosphate in the cytosol. Glucose-1-phosphate adenylyltransferase (EC 2.7.7.27), no gene assigned.
- ADPglucose => ADP + Glycogen + H+ in the cytosol. Glycogen synthase (ADPGlc) (EC 2.4.1.21), encoded by bin_50_metaspades__112_3.

Genes: bin_50_metaspades__3_15, bin_50_metaspades__37_15, bin_50_metaspades__3_19, bin_50_metaspades__27_11, bin_50_metaspades__56_10, bin_50_metaspades__56_11, bin_50_metaspades__37_8, bin_50_metaspades__93_2, bin_50_metaspades__112_3, bin_50_metaspades__14_52, bin_50_metaspades__41_16, bin_50_metaspades__84_10, bin_50_metaspades__21_31, bin_50_metaspades__40_15, bin_50_metaspades__21_27, bin_50_metaspades__40_16, bin_50_metaspades__15_8, bin_50_metaspades__37_14, bin_50_metaspades__37_17, bin_50_metaspades__3_18, bin_50_metaspades__14_31, bin_50_metaspades__21_14, bin_50_metaspades__24_9, bin_50_metaspades__27_19, bin_50_metaspades__4_82, bin_50_metaspades__104_2, bin_50_metaspades__37_16, bin_50_metaspades__3_16